Atrazine degradation - Thalassolituus oleivorans R6-15
KEGG pathway tor00791
Organism: Thalassolituus oleivorans R6-15 (Prokaryotes > Bacteria > other Gammaproteobacteria > Thalassolituus)
Projected from a reference pathway through KEGG orthologs, so not all of it need apply to this organism.
Class: Metabolism > Xenobiotics biodegradation and metabolism

## Reactions
Urea => CO2. Urea + H2O <=> CO2 + 2 Ammonia (R00131, EC 3.5.1.5). Catalysed by urease subunit alpha: ureC (R615_12550); urease subunit beta: ureB (R615_12545); urease subunit gamma: ureA (R615_12540).
Urea => Urea-1-carboxylate. ATP + Urea + HCO3- <=> ADP + Orthophosphate + Urea-1-carboxylate (R00774, EC 6.3.4.6). Catalysed by urea/guanidine carboxylase: R615_05600.
Urea-1-carboxylate => CO2. Urea-1-carboxylate + H2O <=> 2 CO2 + 2 Ammonia (R00005, EC 3.5.1.54). Catalysed by allophanate hydrolase: R615_16745.
Urea => HCO3-. Urea + 2 H2O <=> HCO3- + 2 Ammonia (R13420, EC 3.5.1.5). Catalysed by urease subunit alpha: ureC; urease subunit beta: ureB; urease subunit gamma: ureA.
ATP + Guanidine + HCO3- <=> ADP + Orthophosphate + Carboxyguanidine (R13626, EC 6.3.4.26). Catalysed by urea/guanidine carboxylase: R615_05600.
